# Metabolic pathways - Boseongicola sp. MH-Pat-all_autometa_1-3 (part 1 of 4)
KEGG pathway bosg01100
Organism: Boseongicola sp. MH-Pat-all_autometa_1-3 (Prokaryotes > Bacteria > Alphaproteobacteria > Boseongicola)
Genes are placed on KEGG's reference pathway by orthology. The organism may not use every step.
Only part of this genome's gene assignments is listed here.
Class: Pathway map

Fatty acid biosynthesis, elongation (module M00083, complete in this genome)
1. Acetyl-[acyl-carrier protein] + Malonyl-[acyl-carrier protein] <=> Acetoacetyl-[acp]. Acetyl-[acyl-carrier protein] + Malonyl-[acyl-carrier protein] <=> Acetoacetyl-[acp] + CO2 + Acyl-carrier protein (R04355, EC 2.3.1.179, 2.3.1.41). Catalysed by 3-oxoacyl-[acyl-carrier-protein] synthase I: fabB (GKR98_00150); 3-oxoacyl-[acyl-carrier-protein] synthase II: fabF (GKR98_05605).
2. Acetoacetyl-[acp] <=> (3R)-3-Hydroxybutanoyl-[acyl-carrier protein]. Reaction R04533.
3. (3R)-3-Hydroxybutanoyl-[acyl-carrier protein] <=> But-2-enoyl-[acyl-carrier protein]. (3R)-3-Hydroxybutanoyl-[acyl-carrier protein] <=> But-2-enoyl-[acyl-carrier protein] + H2O (R04428, EC 4.2.1.59). Catalysed by 3-hydroxyacyl-[acyl-carrier protein] dehydratase / trans-2-decenoyl-[acyl-carrier protein] isomerase: fabA (GKR98_08390); 3-hydroxyacyl-[acyl-carrier-protein] dehydratase: fabZ (GKR98_04760).
4. But-2-enoyl-[acyl-carrier protein] <=> Butyryl-[acp]. Reaction R04429 or R04430.
5. Butyryl-[acp] + Malonyl-[acyl-carrier protein] <=> 3-Oxohexanoyl-[acp]. Butyryl-[acp] + Malonyl-[acyl-carrier protein] <=> 3-Oxohexanoyl-[acp] + CO2 + Acyl-carrier protein (R04952, EC 2.3.1.179, 2.3.1.41). Catalysed by 3-oxoacyl-[acyl-carrier-protein] synthase I: fabB; 3-oxoacyl-[acyl-carrier-protein] synthase II: fabF.
6. 3-Oxohexanoyl-[acp] <=> (3R)-3-Hydroxyhexanoyl-[acyl-carrier protein]. Reaction R04953.
7. (3R)-3-Hydroxyhexanoyl-[acyl-carrier protein] <=> trans-Hex-2-enoyl-[acp]. (3R)-3-Hydroxyhexanoyl-[acyl-carrier protein] <=> trans-Hex-2-enoyl-[acp] + H2O (R04954, EC 4.2.1.59). Catalysed by 3-hydroxyacyl-[acyl-carrier protein] dehydratase / trans-2-decenoyl-[acyl-carrier protein] isomerase: fabA; 3-hydroxyacyl-[acyl-carrier-protein] dehydratase: fabZ.
8. trans-Hex-2-enoyl-[acp] <=> Hexanoyl-[acp]. Reaction R04955 or R04956.
9. Hexanoyl-[acp] + Malonyl-[acyl-carrier protein] <=> 3-Oxooctanoyl-[acp]. Hexanoyl-[acp] + Malonyl-[acyl-carrier protein] <=> 3-Oxooctanoyl-[acp] + CO2 + Acyl-carrier protein (R04957, EC 2.3.1.179, 2.3.1.41). Catalysed by 3-oxoacyl-[acyl-carrier-protein] synthase I: fabB; 3-oxoacyl-[acyl-carrier-protein] synthase II: fabF.
10. 3-Oxooctanoyl-[acp] <=> (3R)-3-Hydroxyoctanoyl-[acyl-carrier protein]. Reaction R04536.
11. (3R)-3-Hydroxyoctanoyl-[acyl-carrier protein] <=> trans-Oct-2-enoyl-[acp]. (3R)-3-Hydroxyoctanoyl-[acyl-carrier protein] <=> trans-Oct-2-enoyl-[acp] + H2O (R04537, EC 4.2.1.59). Catalysed by 3-hydroxyacyl-[acyl-carrier protein] dehydratase / trans-2-decenoyl-[acyl-carrier protein] isomerase: fabA; 3-hydroxyacyl-[acyl-carrier-protein] dehydratase: fabZ.
12. trans-Oct-2-enoyl-[acp] <=> Octanoyl-[acp]. Reaction R04958 or R04959.
13. Octanoyl-[acp] + Malonyl-[acyl-carrier protein] <=> 3-Oxodecanoyl-[acp]. Octanoyl-[acp] + Malonyl-[acyl-carrier protein] <=> 3-Oxodecanoyl-[acp] + CO2 + Acyl-carrier protein (R04960, EC 2.3.1.179, 2.3.1.41). Catalysed by 3-oxoacyl-[acyl-carrier-protein] synthase I: fabB; 3-oxoacyl-[acyl-carrier-protein] synthase II: fabF.
14. 3-Oxodecanoyl-[acp] <=> (3R)-3-Hydroxydecanoyl-[acyl-carrier protein]. Reaction R04534.
15. (3R)-3-Hydroxydecanoyl-[acyl-carrier protein] <=> trans-Dec-2-enoyl-[acp]. (3R)-3-Hydroxydecanoyl-[acyl-carrier protein] <=> trans-Dec-2-enoyl-[acp] + H2O (R04535, EC 4.2.1.59). Catalysed by 3-hydroxyacyl-[acyl-carrier protein] dehydratase / trans-2-decenoyl-[acyl-carrier protein] isomerase: fabA; 3-hydroxyacyl-[acyl-carrier-protein] dehydratase: fabZ.
16. trans-Dec-2-enoyl-[acp] <=> Decanoyl-[acp]. Reaction R04961 or R04962.
17. Decanoyl-[acp] + Malonyl-[acyl-carrier protein] <=> 3-Oxododecanoyl-[acp]. Decanoyl-[acp] + Malonyl-[acyl-carrier protein] <=> 3-Oxododecanoyl-[acp] + CO2 + Acyl-carrier protein (R04963, EC 2.3.1.179, 2.3.1.41). Catalysed by 3-oxoacyl-[acyl-carrier-protein] synthase I: fabB; 3-oxoacyl-[acyl-carrier-protein] synthase II: fabF.
18. 3-Oxododecanoyl-[acp] <=> (3R)-3-Hydroxydodecanoyl-[acyl-carrier protein]. Reaction R04964.
19. (3R)-3-Hydroxydodecanoyl-[acyl-carrier protein] <=> trans-Dodec-2-enoyl-[acp]. (3R)-3-Hydroxydodecanoyl-[acyl-carrier protein] <=> trans-Dodec-2-enoyl-[acp] + H2O (R04965, EC 4.2.1.59). Catalysed by 3-hydroxyacyl-[acyl-carrier protein] dehydratase / trans-2-decenoyl-[acyl-carrier protein] isomerase: fabA; 3-hydroxyacyl-[acyl-carrier-protein] dehydratase: fabZ.
20. trans-Dodec-2-enoyl-[acp] <=> Dodecanoyl-[acyl-carrier protein]. Reaction R04724 or R04725.
21. Dodecanoyl-[acyl-carrier protein] + Malonyl-[acyl-carrier protein] <=> 3-Oxotetradecanoyl-[acp]. Dodecanoyl-[acyl-carrier protein] + Malonyl-[acyl-carrier protein] <=> 3-Oxotetradecanoyl-[acp] + CO2 + Acyl-carrier protein (R04726, EC 2.3.1.179, 2.3.1.41). Catalysed by 3-oxoacyl-[acyl-carrier-protein] synthase I: fabB; 3-oxoacyl-[acyl-carrier-protein] synthase II: fabF.
22. 3-Oxotetradecanoyl-[acp] <=> (3R)-3-Hydroxytetradecanoyl-[acyl-carrier protein]. Reaction R04566.
23. (3R)-3-Hydroxytetradecanoyl-[acyl-carrier protein] <=> trans-Tetradec-2-enoyl-[acp]. (3R)-3-Hydroxytetradecanoyl-[acyl-carrier protein] <=> trans-Tetradec-2-enoyl-[acp] + H2O (R04568, EC 4.2.1.59). Catalysed by 3-hydroxyacyl-[acyl-carrier protein] dehydratase / trans-2-decenoyl-[acyl-carrier protein] isomerase: fabA; 3-hydroxyacyl-[acyl-carrier-protein] dehydratase: fabZ.
24. trans-Tetradec-2-enoyl-[acp] <=> Tetradecanoyl-[acp]. Reaction R04966 or R04967.
25. Tetradecanoyl-[acp] + Malonyl-[acyl-carrier protein] <=> 3-Oxohexadecanoyl-[acp]. Tetradecanoyl-[acp] + Malonyl-[acyl-carrier protein] <=> 3-Oxohexadecanoyl-[acp] + CO2 + Acyl-carrier protein (R04968, EC 2.3.1.179, 2.3.1.41). Catalysed by 3-oxoacyl-[acyl-carrier-protein] synthase I: fabB; 3-oxoacyl-[acyl-carrier-protein] synthase II: fabF.
26. 3-Oxohexadecanoyl-[acp] <=> (3R)-3-Hydroxypalmitoyl-[acyl-carrier protein]. Reaction R04543.
27. (3R)-3-Hydroxypalmitoyl-[acyl-carrier protein] <=> trans-Hexadec-2-enoyl-[acp]. (3R)-3-Hydroxypalmitoyl-[acyl-carrier protein] <=> trans-Hexadec-2-enoyl-[acp] + H2O (R04544, EC 4.2.1.59). Catalysed by 3-hydroxyacyl-[acyl-carrier protein] dehydratase / trans-2-decenoyl-[acyl-carrier protein] isomerase: fabA; 3-hydroxyacyl-[acyl-carrier-protein] dehydratase: fabZ.
28. trans-Hexadec-2-enoyl-[acp] <=> Hexadecanoyl-[acp]. Reaction R04969 or R04970.

Valine/isoleucine biosynthesis, pyruvate => valine / 2-oxobutanoate => isoleucine (module M00019, complete in this genome)
1. Pyruvate <=> (S)-2-Acetolactate. (S)-2-Acetolactate + CO2 <=> 2 Pyruvate (R00226, EC 2.2.1.6). Catalysed by acetolactate synthase I/III small subunit: ilvN (GKR98_03625).
2. (S)-2-Acetolactate <=> 3-Hydroxy-3-methyl-2-oxobutanoic acid (R05071, EC 1.1.1.86). Catalysed by ketol-acid reductoisomerase: ilvC (GKR98_16905).
3. 3-Hydroxy-3-methyl-2-oxobutanoic acid => (R)-2,3-Dihydroxy-3-methylbutanoate. (R)-2,3-Dihydroxy-3-methylbutanoate + NADP+ <=> 3-Hydroxy-3-methyl-2-oxobutanoic acid + NADPH + H+ (R04440, EC 1.1.1.86). Catalysed by ketol-acid reductoisomerase: ilvC.
  Alternative to steps 2-3: (S)-2-Acetolactate => (R)-2,3-Dihydroxy-3-methylbutanoate. (R)-2,3-Dihydroxy-3-methylbutanoate + NADP+ <=> (S)-2-Acetolactate + NADPH + H+ (R04439, EC 1.1.1.86). Catalysed by ketol-acid reductoisomerase: ilvC.
4. (R)-2,3-Dihydroxy-3-methylbutanoate <=> 3-Methyl-2-oxobutanoic acid. (R)-2,3-Dihydroxy-3-methylbutanoate <=> 3-Methyl-2-oxobutanoic acid + H2O (R04441, EC 4.2.1.9). Catalysed by dihydroxy-acid dehydratase: ilvD (GKR98_02755).
5. 3-Methyl-2-oxobutanoic acid <=> L-Valine. L-Valine + 2-Oxoglutarate <=> 3-Methyl-2-oxobutanoic acid + L-Glutamate (R01214, EC 2.6.1.42). Catalysed by branched-chain amino acid aminotransferase: GKR98_11605.
6. New starting compound: 2-Oxobutanoate <=> (S)-2-Aceto-2-hydroxybutanoate. Pyruvate + 2-Oxobutanoate <=> (S)-2-Aceto-2-hydroxybutanoate + CO2 (R08648, EC 2.2.1.6). Catalysed by acetolactate synthase I/III small subunit: ilvN.
7. (S)-2-Aceto-2-hydroxybutanoate <=> (R)-3-Hydroxy-3-methyl-2-oxopentanoate (R05069, EC 1.1.1.86). Catalysed by ketol-acid reductoisomerase: ilvC.
8. (R)-3-Hydroxy-3-methyl-2-oxopentanoate => (R)-2,3-Dihydroxy-3-methylpentanoate. (R)-2,3-Dihydroxy-3-methylpentanoate + NADP+ <=> (R)-3-Hydroxy-3-methyl-2-oxopentanoate + NADPH + H+ (R05068, EC 1.1.1.86). Catalysed by ketol-acid reductoisomerase: ilvC.
9. (R)-2,3-Dihydroxy-3-methylpentanoate <=> (S)-3-Methyl-2-oxopentanoic acid. (R)-2,3-Dihydroxy-3-methylpentanoate <=> (S)-3-Methyl-2-oxopentanoic acid + H2O (R05070, EC 4.2.1.9). Catalysed by dihydroxy-acid dehydratase: ilvD.
10. (S)-3-Methyl-2-oxopentanoic acid <=> L-Isoleucine. L-Isoleucine + 2-Oxoglutarate <=> (S)-3-Methyl-2-oxopentanoic acid + L-Glutamate (R02199, EC 2.6.1.42). Catalysed by branched-chain amino acid aminotransferase: GKR98_11605.

Cobalamin biosynthesis, cobyrinate a,c-diamide => cobalamin (module M00122, complete in this genome)
1. Cob(II)yrinate a,c diamide <=> Adenosyl cobyrinate a,c diamide. 2 ATP + 2 Cob(II)yrinate a,c diamide + [Reduced NADPH---hemoprotein reductase] <=> 2 Triphosphate + 2 Adenosyl cobyrinate a,c diamide + [Oxidized NADPH---hemoprotein reductase] (R12184, EC 2.5.1.17). Catalysed by cob(I)alamin adenosyltransferase: cobO (GKR98_02140).
2. Adenosyl cobyrinate a,c diamide <=> Adenosyl cobyrinate hexaamide. Reaction R05225.
3. Adenosyl cobyrinate hexaamide <=> Adenosyl cobinamide. ATP + Adenosyl cobyrinate hexaamide + (R)-1-Aminopropan-2-ol <=> ADP + Orthophosphate + Adenosyl cobinamide (R07302, EC 6.3.1.10). Catalysed by adenosylcobinamide-phosphate synthase: cobD (GKR98_02160).
4. Adenosyl cobinamide <=> Adenosyl cobinamide phosphate. Adenosyl cobinamide + ATP <=> Adenosyl cobinamide phosphate + ADP (R05221, EC 2.7.1.156). Catalysed by adenosylcobinamide kinase / adenosylcobinamide-phosphate guanylyltransferase: cobU (GKR98_02165). Alternatively: Adenosyl cobinamide + GTP <=> Adenosyl cobinamide phosphate + GDP (R06558, EC 2.7.1.156). Catalysed by adenosylcobinamide kinase / adenosylcobinamide-phosphate guanylyltransferase: cobU.
  Alternative to steps 3-4: Adenosyl cobyrinate hexaamide <=> Adenosyl cobinamide phosphate. Adenosyl cobyrinate hexaamide + D-1-Aminopropan-2-ol O-phosphate + ATP <=> Adenosyl cobinamide phosphate + ADP + Orthophosphate (R06529, EC 6.3.1.10). Catalysed by adenosylcobinamide-phosphate synthase: cobD.
5. Adenosyl cobinamide phosphate <=> Adenosine-GDP-cobinamide. Adenosyl cobinamide phosphate + GTP <=> Adenosine-GDP-cobinamide + Diphosphate (R05222, EC 2.7.7.62). Catalysed by adenosylcobinamide kinase / adenosylcobinamide-phosphate guanylyltransferase: cobU.
6. New starting compound: Dimethylbenzimidazole <=> N1-(5-Phospho-alpha-D-ribosyl)-5,6-dimethylbenzimidazole. Nicotinate D-ribonucleotide + Dimethylbenzimidazole <=> Nicotinate + N1-(5-Phospho-alpha-D-ribosyl)-5,6-dimethylbenzimidazole + H+ (R04148, EC 2.4.2.21). Catalysed by nicotinate-nucleotide--dimethylbenzimidazole phosphoribosyltransferase: cobT (GKR98_02135).
7. N1-(5-Phospho-alpha-D-ribosyl)-5,6-dimethylbenzimidazole <=> alpha-Ribazole. Reaction R04594.
8. Adenosine-GDP-cobinamide + alpha-Ribazole <=> Cobamide coenzyme. Cobamide coenzyme + GMP <=> Adenosine-GDP-cobinamide + alpha-Ribazole (R05223, EC 2.7.8.26). Catalysed by adenosylcobinamide-GDP ribazoletransferase: cobS (GKR98_02130).

De novo purine biosynthesis, PRPP + glutamine => IMP (module M00048, complete in this genome)
1. 5-Phospho-alpha-D-ribose 1-diphosphate + L-Glutamine <=> 5-Phosphoribosylamine. Reaction R01072.
2. 5-Phosphoribosylamine <=> 5'-Phosphoribosylglycinamide. ATP + 5-Phosphoribosylamine + Glycine <=> ADP + Orthophosphate + 5'-Phosphoribosylglycinamide (R04144, EC 6.3.4.13). Catalysed by phosphoribosylamine---glycine ligase: purD (GKR98_16770).
3. 5'-Phosphoribosylglycinamide <=> 5'-Phosphoribosyl-N-formylglycinamide. Reaction R04325 or R06974.
4. 5'-Phosphoribosyl-N-formylglycinamide <=> 2-(Formamido)-N1-(5'-phosphoribosyl)acetamidine. ATP + 5'-Phosphoribosyl-N-formylglycinamide + L-Glutamine + H2O <=> ADP + Orthophosphate + 2-(Formamido)-N1-(5'-phosphoribosyl)acetamidine + L-Glutamate (R04463, EC 6.3.5.3). Catalysed by phosphoribosylformylglycinamidine synthase subunit PurS: purS (GKR98_05730); phosphoribosylformylglycinamidine synthase subunit PurQ / glutaminase: purQ (GKR98_05725); phosphoribosylformylglycinamidine synthase subunit PurL: purL (GKR98_05115).
5. 2-(Formamido)-N1-(5'-phosphoribosyl)acetamidine <=> Aminoimidazole ribotide. ATP + 2-(Formamido)-N1-(5'-phosphoribosyl)acetamidine <=> ADP + Orthophosphate + Aminoimidazole ribotide (R04208, EC 6.3.3.1). Catalysed by phosphoribosylformylglycinamidine cyclo-ligase: GKR98_08305.
6. Aminoimidazole ribotide <=> 5-Carboxyamino-1-(5-phospho-D-ribosyl)imidazole. Reaction R07404.
7. 5-Carboxyamino-1-(5-phospho-D-ribosyl)imidazole <=> 1-(5-Phospho-D-ribosyl)-5-amino-4-imidazolecarboxylate (R07405, EC 5.4.99.18). Catalysed by 5-(carboxyamino)imidazole ribonucleotide mutase: purE (GKR98_12255).
8. 1-(5-Phospho-D-ribosyl)-5-amino-4-imidazolecarboxylate <=> 1-(5'-Phosphoribosyl)-5-amino-4-(N-succinocarboxamide)-imidazole. Reaction R04591.
9. 1-(5'-Phosphoribosyl)-5-amino-4-(N-succinocarboxamide)-imidazole <=> 1-(5'-Phosphoribosyl)-5-amino-4-imidazolecarboxamide. Reaction R04559.
10. 1-(5'-Phosphoribosyl)-5-amino-4-imidazolecarboxamide <=> 1-(5'-Phosphoribosyl)-5-formamido-4-imidazolecarboxamide. 10-Formyltetrahydrofolate + 1-(5'-Phosphoribosyl)-5-amino-4-imidazolecarboxamide <=> Tetrahydrofolate + 1-(5'-Phosphoribosyl)-5-formamido-4-imidazolecarboxamide (R04560, EC 2.1.2.3). Catalysed by phosphoribosylaminoimidazolecarboxamide formyltransferase / IMP cyclohydrolase: purH (GKR98_07560).
11. 1-(5'-Phosphoribosyl)-5-formamido-4-imidazolecarboxamide <=> IMP. IMP + H2O <=> 1-(5'-Phosphoribosyl)-5-formamido-4-imidazolecarboxamide (R01127, EC 3.5.4.10). Catalysed by phosphoribosylaminoimidazolecarboxamide formyltransferase / IMP cyclohydrolase: purH.

Citrate cycle, second carbon oxidation, 2-oxoglutarate => oxaloacetate (module M00011, complete in this genome)
1. 2-Oxoglutarate + Enzyme N6-(lipoyl)lysine => [Dihydrolipoyllysine-residue succinyltransferase] S-succinyldihydrolipoyllysine. 2-Oxoglutarate + Thiamin diphosphate <=> 3-Carboxy-1-hydroxypropyl-ThPP + CO2 (R00621, EC 1.2.4.2). Catalysed by 2-oxoglutarate dehydrogenase E1 component: GKR98_08775. Then: 3-Carboxy-1-hydroxypropyl-ThPP + Enzyme N6-(lipoyl)lysine <=> [Dihydrolipoyllysine-residue succinyltransferase] S-succinyldihydrolipoyllysine + Thiamin diphosphate (R03316, EC 1.2.4.2). Catalysed by 2-oxoglutarate dehydrogenase E1 component: GKR98_08775. Alternatively: 2-Oxoglutarate + Enzyme N6-(lipoyl)lysine <=> [Dihydrolipoyllysine-residue succinyltransferase] S-succinyldihydrolipoyllysine + CO2 (R01700, EC 1.2.4.2). Catalysed by 2-oxoglutarate dehydrogenase E1 component: GKR98_08775.
2. [Dihydrolipoyllysine-residue succinyltransferase] S-succinyldihydrolipoyllysine => Succinyl-CoA + Enzyme N6-(dihydrolipoyl)lysine. Succinyl-CoA + Enzyme N6-(dihydrolipoyl)lysine <=> CoA + [Dihydrolipoyllysine-residue succinyltransferase] S-succinyldihydrolipoyllysine (R02570, EC 2.3.1.61). Catalysed by 2-oxoglutarate dehydrogenase E2 component (dihydrolipoamide succinyltransferase): odhB (GKR98_08780).
3. Enzyme N6-(dihydrolipoyl)lysine <=> Enzyme N6-(lipoyl)lysine. Enzyme N6-(dihydrolipoyl)lysine + NAD+ <=> Enzyme N6-(lipoyl)lysine + NADH + H+ (R07618, EC 1.8.1.4). Catalysed by dihydrolipoyl dehydrogenase: lpdA (GKR98_04250).
4. Succinyl-CoA <=> Succinate. ATP + Succinate + CoA <=> ADP + Orthophosphate + Succinyl-CoA (R00405, EC 6.2.1.5). Catalysed by succinyl-CoA synthetase alpha subunit: sucD (GKR98_08765); succinyl-CoA synthetase beta subunit: sucC (GKR98_08755).
5. Succinate <=> Fumarate. Quinone + Succinate <=> Hydroquinone + Fumarate (R02164, EC 1.3.5.1). Catalysed by succinate dehydrogenase flavoprotein subunit: GKR98_08700; succinate dehydrogenase iron-sulfur subunit: sdhB (GKR98_08680); succinate dehydrogenase cytochrome b subunit: sdhC (GKR98_08710); succinate dehydrogenase membrane anchor subunit: sdhD (GKR98_08705).
6. Fumarate <=> (S)-Malate. (S)-Malate <=> Fumarate + H2O (R01082, EC 4.2.1.2). Catalysed by fumarate hydratase, class II: fumC (GKR98_05675).
7. (S)-Malate <=> Oxaloacetate. (S)-Malate + NAD+ <=> Oxaloacetate + NADH + H+ (R00342, EC 1.1.1.37). Catalysed by malate dehydrogenase: mdh (GKR98_08740).

Gluconeogenesis, oxaloacetate => fructose-6P (module M00003, complete in this genome)
1. Oxaloacetate <=> Phosphoenolpyruvate. ATP + Oxaloacetate <=> ADP + Phosphoenolpyruvate + CO2 (R00341, EC 4.1.1.49). Catalysed by phosphoenolpyruvate carboxykinase (ATP): GKR98_15490.
2. Phosphoenolpyruvate <=> 2-Phospho-D-glycerate. Reaction R00658.
3. 2-Phospho-D-glycerate <=> 3-Phospho-D-glycerate. Reaction R01518.
4. 3-Phospho-D-glycerate <=> 3-Phospho-D-glyceroyl phosphate. ATP + 3-Phospho-D-glycerate <=> ADP + 3-Phospho-D-glyceroyl phosphate (R01512, EC 2.7.2.3). Catalysed by phosphoglycerate kinase: pgk (GKR98_13525).
5. 3-Phospho-D-glyceroyl phosphate <=> D-Glyceraldehyde 3-phosphate. D-Glyceraldehyde 3-phosphate + Orthophosphate + NAD+ <=> 3-Phospho-D-glyceroyl phosphate + NADH + H+ (R01061, EC 1.2.1.12). Catalysed by glyceraldehyde 3-phosphate dehydrogenase (phosphorylating): gap (GKR98_04710).
6. D-Glyceraldehyde 3-phosphate <=> Glycerone phosphate. Reaction R01015.
7. Glycerone phosphate + D-Glyceraldehyde 3-phosphate <=> D-Fructose 1,6-bisphosphate. D-Fructose 1,6-bisphosphate <=> Glycerone phosphate + D-Glyceraldehyde 3-phosphate (R01068, EC 4.1.2.13). Catalysed by fructose-bisphosphate aldolase, class II: GKR98_08830.
8. D-Fructose 1,6-bisphosphate <=> D-Fructose 6-phosphate. D-Fructose 1,6-bisphosphate + H2O <=> D-Fructose 6-phosphate + Orthophosphate (R00762, EC 3.1.3.11). Catalysed by fructose-1,6-bisphosphatase II / sedoheptulose-1,7-bisphosphatase: glpX (GKR98_02380).

Pentose phosphate pathway, oxidative phase, glucose-6P => ribulose-5P (module M00006, complete in this genome)
1. beta-D-Glucose 6-phosphate <=> D-Glucono-1,5-lactone 6-phosphate. beta-D-Glucose 6-phosphate + NADP+ <=> D-Glucono-1,5-lactone 6-phosphate + NADPH + H+ (R02736, EC 1.1.1.363, 1.1.1.49). Catalysed by glucose-6-phosphate 1-dehydrogenase: zwf (GKR98_05155). Alternatively: beta-D-Glucose 6-phosphate + NAD+ <=> D-Glucono-1,5-lactone 6-phosphate + NADH + H+ (R10907, EC 1.1.1.363). Catalysed by glucose-6-phosphate 1-dehydrogenase: zwf.
2. D-Glucono-1,5-lactone 6-phosphate <=> 6-Phospho-D-gluconate. D-Glucono-1,5-lactone 6-phosphate + H2O <=> 6-Phospho-D-gluconate (R02035, EC 3.1.1.31). Catalysed by 6-phosphogluconolactonase: pgl (GKR98_05150).
3. 6-Phospho-D-gluconate <=> D-Ribulose 5-phosphate. 6-Phospho-D-gluconate + NADP+ <=> D-Ribulose 5-phosphate + CO2 + NADPH + H+ (R01528, EC 1.1.1.44). Catalysed by 6-phosphogluconate dehydrogenase: gndA (GKR98_09805). Alternatively: 6-Phospho-D-gluconate + NAD+ <=> D-Ribulose 5-phosphate + CO2 + NADH + H+ (R10221, EC 1.1.1.343). Catalysed by 6-phosphogluconate dehydrogenase: gndA.

UDP-MurNAc biosynthesis, Fru-6P => UDP-MurNAc (module M00995, complete in this genome)
1. D-Fructose 6-phosphate <=> D-Glucosamine 6-phosphate. Reaction R00768.
2. D-Glucosamine 6-phosphate <=> alpha-D-Glucosamine 1-phosphate. Reaction R02060.
3. alpha-D-Glucosamine 1-phosphate <=> N-Acetyl-alpha-D-glucosamine 1-phosphate. Acetyl-CoA + alpha-D-Glucosamine 1-phosphate <=> CoA + N-Acetyl-alpha-D-glucosamine 1-phosphate (R05332, EC 2.3.1.157). Catalysed by bifunctional UDP-N-acetylglucosamine pyrophosphorylase / glucosamine-1-phosphate N-acetyltransferase: glmU (GKR98_06220).
4. N-Acetyl-alpha-D-glucosamine 1-phosphate <=> UDP-N-acetyl-alpha-D-glucosamine. UTP + N-Acetyl-alpha-D-glucosamine 1-phosphate <=> Diphosphate + UDP-N-acetyl-alpha-D-glucosamine (R00416, EC 2.7.7.23). Catalysed by bifunctional UDP-N-acetylglucosamine pyrophosphorylase / glucosamine-1-phosphate N-acetyltransferase: glmU.
5. UDP-N-acetyl-alpha-D-glucosamine <=> UDP-N-acetyl-3-(1-carboxyvinyl)-D-glucosamine. Phosphoenolpyruvate + UDP-N-acetyl-alpha-D-glucosamine <=> UDP-N-acetyl-3-(1-carboxyvinyl)-D-glucosamine + Orthophosphate (R00660, EC 2.5.1.7). Catalysed by UDP-N-acetylglucosamine 1-carboxyvinyltransferase: murA (GKR98_02510).
6. UDP-N-acetyl-3-(1-carboxyvinyl)-D-glucosamine <=> UDP-N-acetylmuramate. UDP-N-acetylmuramate + NAD+ <=> UDP-N-acetyl-3-(1-carboxyvinyl)-D-glucosamine + NADH + H+ (R03191, EC 1.3.1.98). Catalysed by UDP-N-acetylmuramate dehydrogenase: murB (GKR98_08245). Alternatively: UDP-N-acetylmuramate + NADP+ <=> UDP-N-acetyl-3-(1-carboxyvinyl)-D-glucosamine + NADPH + H+ (R03192, EC 1.3.1.98). Catalysed by UDP-N-acetylmuramate dehydrogenase: murB.

Shikimate pathway, phosphoenolpyruvate + erythrose-4P => chorismate (module M00022, complete in this genome)
1. Phosphoenolpyruvate + D-Erythrose 4-phosphate <=> 2-Dehydro-3-deoxy-D-arabino-heptonate 7-phosphate. Phosphoenolpyruvate + D-Erythrose 4-phosphate + H2O <=> 2-Dehydro-3-deoxy-D-arabino-heptonate 7-phosphate + Orthophosphate (R01826, EC 2.5.1.54). Catalysed by 3-deoxy-7-phosphoheptulonate synthase: GKR98_04930.
2. 2-Dehydro-3-deoxy-D-arabino-heptonate 7-phosphate <=> 3-Dehydroquinate. Reaction R03083.
3. 3-Dehydroquinate <=> 3-Dehydroshikimate. 3-Dehydroquinate <=> 3-Dehydroshikimate + H2O (R03084, EC 4.2.1.10). Catalysed by 3-dehydroquinate dehydratase II: aroQ (GKR98_05000).
4. 3-Dehydroshikimate <=> Shikimate. Reaction R02413.
5. Shikimate <=> Shikimate 3-phosphate. Reaction R02412.
6. Shikimate 3-phosphate <=> 5-O-(1-Carboxyvinyl)-3-phosphoshikimate. Phosphoenolpyruvate + Shikimate 3-phosphate <=> Orthophosphate + 5-O-(1-Carboxyvinyl)-3-phosphoshikimate (R03460, EC 2.5.1.19). Catalysed by 3-phosphoshikimate 1-carboxyvinyltransferase: aroA (GKR98_01200).
7. 5-O-(1-Carboxyvinyl)-3-phosphoshikimate <=> Chorismate. 5-O-(1-Carboxyvinyl)-3-phosphoshikimate <=> Chorismate + Orthophosphate (R01714, EC 4.2.3.5). Catalysed by chorismate synthase: aroC (GKR98_11525).

Ornithine biosynthesis, glutamate => ornithine (module M00028, complete in this genome)
1. L-Glutamate <=> N-Acetyl-L-glutamate. Acetyl-CoA + L-Glutamate <=> CoA + N-Acetyl-L-glutamate (R00259, EC 2.3.1.1). Catalysed by glutamate N-acetyltransferase / amino-acid N-acetyltransferase: argJ (GKR98_15000).
2. N-Acetyl-L-glutamate <=> N-Acetyl-L-glutamate 5-phosphate. ATP + N-Acetyl-L-glutamate <=> ADP + N-Acetyl-L-glutamate 5-phosphate (R02649, EC 2.7.2.8). Catalysed by acetylglutamate kinase: argB (GKR98_00690).
3. N-Acetyl-L-glutamate 5-phosphate <=> N-Acetyl-L-glutamate 5-semialdehyde. Reaction R03443.
4. N-Acetyl-L-glutamate 5-semialdehyde <=> N-Acetylornithine. Reaction R02283.
5. N-Acetylornithine <=> L-Ornithine. N-Acetylornithine + H2O <=> Acetate + L-Ornithine (R00669, EC 3.5.1.16). Catalysed by acetylornithine deacetylase: argE (GKR98_02395). Alternatively: N-Acetylornithine + L-Glutamate <=> L-Ornithine + N-Acetyl-L-glutamate (R02282, EC 2.3.1.35). Catalysed by glutamate N-acetyltransferase / amino-acid N-acetyltransferase: argJ.

Pyrimidine degradation, uracil => beta-alanine, thymine => 3-aminoisobutanoate (module M00046, complete in this genome)
1. Uracil <=> 5,6-Dihydrouracil. 5,6-Dihydrouracil + NAD+ <=> Uracil + NADH + H+ (R00977, EC 1.3.1.1). Catalysed by dihydropyrimidine dehydrogenase (NAD+) subunit PreA: preA (GKR98_08100).
2. 5,6-Dihydrouracil <=> 3-Ureidopropionate. 5,6-Dihydrouracil + H2O <=> 3-Ureidopropionate (R02269, EC 3.5.2.2). Catalysed by dihydropyrimidinase: hydA (GKR98_00850), hydA (GKR98_08075).
3. 3-Ureidopropionate <=> beta-Alanine. Reaction R00905.
4. New starting compound: Thymine <=> (R)-5,6-Dihydrothymine. (R)-5,6-Dihydrothymine + NAD+ <=> Thymine + NADH + H+ (R11026, EC 1.3.1.1). Catalysed by dihydropyrimidine dehydrogenase (NAD+) subunit PreA: preA.
5. (R)-5,6-Dihydrothymine <=> (R)-3-Ureidoisobutyrate. (R)-5,6-Dihydrothymine + H2O <=> (R)-3-Ureidoisobutyrate (R03055, EC 3.5.2.2). Catalysed by dihydropyrimidinase: hydA.
6. (R)-3-Ureidoisobutyrate <=> (R)-3-Amino-2-methylpropanoate. Reaction R04666.

Citrate cycle, first carbon oxidation, oxaloacetate => 2-oxoglutarate (module M00010, complete in this genome)
1. Oxaloacetate + Acetyl-CoA <=> Citrate. Citrate + CoA <=> Acetyl-CoA + H2O + Oxaloacetate (R00351, EC 2.3.3.1). Catalysed by citrate synthase: gltA (GKR98_05395).
2. Citrate <=> Isocitrate. Citrate <=> cis-Aconitate + H2O (R01325, EC 4.2.1.3). Catalysed by aconitate hydratase A / 2-methylisocitrate dehydratase: acnA (GKR98_01495), acnA (GKR98_04000). Then: Isocitrate <=> cis-Aconitate + H2O (R01900, EC 4.2.1.3). Catalysed by aconitate hydratase A / 2-methylisocitrate dehydratase: acnA. Alternatively: Citrate <=> Isocitrate (R01324, EC 4.2.1.3). Catalysed by aconitate hydratase A / 2-methylisocitrate dehydratase: acnA.
3. Isocitrate <=> 2-Oxoglutarate. Reaction R01899 then R00268 or R00267 or R00709.

Coenzyme A biosynthesis, pantothenate => CoA (module M00120, complete in this genome)
1. Pantothenate <=> D-4'-Phosphopantothenate. Reaction R03018.
2. D-4'-Phosphopantothenate <=> (R)-4'-Phosphopantothenoyl-L-cysteine. CTP + D-4'-Phosphopantothenate + L-Cysteine <=> CMP + Diphosphate + (R)-4'-Phosphopantothenoyl-L-cysteine (R04231, EC 6.3.2.5). Catalysed by phosphopantothenoylcysteine decarboxylase / phosphopantothenate---cysteine ligase: coaBC (GKR98_07285).
3. (R)-4'-Phosphopantothenoyl-L-cysteine <=> Pantetheine 4'-phosphate. (R)-4'-Phosphopantothenoyl-L-cysteine <=> Pantetheine 4'-phosphate + CO2 (R03269, EC 4.1.1.36). Catalysed by phosphopantothenoylcysteine decarboxylase / phosphopantothenate---cysteine ligase: coaBC.
4. Pantetheine 4'-phosphate <=> Dephospho-CoA. ATP + Pantetheine 4'-phosphate <=> Diphosphate + Dephospho-CoA (R03035, EC 2.7.7.3). Catalysed by pantetheine-phosphate adenylyltransferase: coaD (GKR98_05745).
5. Dephospho-CoA <=> CoA. ATP + Dephospho-CoA <=> ADP + CoA (R00130, EC 2.7.1.24). Catalysed by dephospho-CoA kinase: coaE (GKR98_14715).

Glycine cleavage system (module M00621, complete in this genome)
1. Glycine + Lipoylprotein <=> [Protein]-S8-aminomethyldihydrolipoyllysine + CO2 (R03425, EC 1.4.4.2). Catalysed by glycine cleavage system P protein (glycine dehydrogenase): gcvP (GKR98_10715).
2. [Protein]-S8-aminomethyldihydrolipoyllysine + Tetrahydrofolate <=> Dihydrolipoylprotein + 5,10-Methylenetetrahydrofolate + Ammonia (R04125, EC 2.1.2.10). Catalysed by glycine cleavage system T protein (aminomethyltransferase): gcvT (GKR98_10725).
3. Dihydrolipoylprotein <=> Lipoylprotein. Dihydrolipoylprotein + NAD+ <=> Lipoylprotein + NADH + H+ (R03815, EC 1.8.1.4). Catalysed by dihydrolipoyl dehydrogenase: lpdA.
4. From the substrate of step 2: Glycine + Tetrahydrofolate <=> Ammonia + 5,10-Methylenetetrahydrofolate. Glycine + Tetrahydrofolate + NAD+ <=> 5,10-Methylenetetrahydrofolate + Ammonia + CO2 + NADH + H+ (R01221, EC 1.4.1.27). Catalysed by glycine cleavage system P protein (glycine dehydrogenase): gcvP; dihydrolipoyl dehydrogenase: lpdA; glycine cleavage system T protein (aminomethyltransferase): gcvT; glycine cleavage system H protein: gcvH (GKR98_10720).

Leucine biosynthesis, 2-oxoisovalerate => 2-oxoisocaproate (module M00432, complete in this genome)
1. 3-Methyl-2-oxobutanoic acid + Acetyl-CoA <=> alpha-Isopropylmalate. alpha-Isopropylmalate + CoA <=> Acetyl-CoA + 3-Methyl-2-oxobutanoic acid + H2O (R01213, EC 2.3.3.13). Catalysed by 2-isopropylmalate synthase: GKR98_10780.
2. alpha-Isopropylmalate => (2R,3S)-3-Isopropylmalate. alpha-Isopropylmalate <=> 2-Isopropylmaleate + H2O (R03968, EC 4.2.1.33). Catalysed by 3-isopropylmalate/(R)-2-methylmalate dehydratase large subunit: leuC (GKR98_11085); 3-isopropylmalate/(R)-2-methylmalate dehydratase small subunit: leuD (GKR98_11080). Then: (2R,3S)-3-Isopropylmalate <=> 2-Isopropylmaleate + H2O (R04001, EC 4.2.1.33). Catalysed by 3-isopropylmalate/(R)-2-methylmalate dehydratase large subunit: leuC; 3-isopropylmalate/(R)-2-methylmalate dehydratase small subunit: leuD.
3. (2R,3S)-3-Isopropylmalate <=> 4-Methyl-2-oxopentanoate. (2R,3S)-3-Isopropylmalate + NAD+ <=> (2S)-2-Isopropyl-3-oxosuccinate + NADH + H+ (R04426, EC 1.1.1.85). Catalysed by 3-isopropylmalate dehydrogenase: leuB (GKR98_11055). Then: 4-Methyl-2-oxopentanoate + CO2 <=> (2S)-2-Isopropyl-3-oxosuccinate (R01652). Non-enzymatic.
